Isoquinoline alkaloid biosynthesis in Frankia alni (strain ACN14a)
Subsystem of Path2Models BMID000000141887, a genome-scale metabolic model of Frankia alni (strain ACN14a). It holds 4 reactions and 3 genes.
The model assigns no subsystems; reactions are grouped by the KEGG pathway of their KEGG reaction, so a group may be only a fragment of its pathway. Arrows are two-way because the pipeline did not curate directions.

1. L-tyrosine:2-oxoglutarate aminotransferase, EC 2.6.1.1, 2.6.1.5, 2.6.1.57, 2.6.1.9
   2-oxoglutarate + L-tyrosine zwitterion <=> 3-(4-hydroxyphenyl)pyruvate + L-glutamate  (intracellular)
   Genes: FRAAL5003

2. L-Tyrosine:oxygen oxidoreductase (deaminating), EC 1.4.3.2
   H(+) + H2O + dioxygen + L-tyrosine zwitterion <=> H(+) + NH4(+) + 3-(4-hydroxyphenyl)pyruvate + hydrogen peroxide  (intracellular)
   Genes: FRAAL5003

3. Monophenol,L-dopa:oxygen oxidoreductase, EC 1.14.13.-, 1.14.18.1
   H2O + dopamine + NAD(+) <=> H(+) + NADH(2-) + dioxygen + tyramine  (intracellular)
   Genes: FRAAL0531

4. 1,2-Benzenediol:oxygen oxidoreductase, EC 1.10.3.1, 1.14.18.1
   dioxygen + 2 L-tyrosine zwitterion <=> 2 L-dopa zwitterion  (intracellular)
   Genes: FRAAL0531 or MetaCyc_GJ82_525_MONOMER

Genes: FRAAL0531, MetaCyc_GJ82_525_MONOMER, FRAAL5003